# Metabolic pathways - Rissa tridactyla (black-legged kittiwake) (part 7 of 14)
KEGG pathway rtd01100
Organism: Rissa tridactyla (black-legged kittiwake) (Eukaryotes > Animals > Birds > other Neoaves)
Derived from the reference map by orthology, which does not show that the pathway is active here.

Further reactions
Uridine <=> alpha-D-Ribose 1-phosphate. Uridine + Orthophosphate <=> Uracil + alpha-D-Ribose 1-phosphate (R01876, EC 2.4.2.3). Catalysed by uridine phosphorylase: UPP1 (128906281), UPP2 (128912953).
Riboflavin <=> FMN. ATP + Riboflavin <=> ADP + FMN (R00549, EC 2.7.1.26). Catalysed by riboflavin kinase: RFK (128902536), 128902537.
FMN <=> FAD. ATP + FMN <=> Diphosphate + FAD (R00161, EC 2.7.7.2). Catalysed by FAD synthetase: FLAD1 (128900877).
5-Methoxy-2-methyl-3-(all-trans-polyprenyl)benzene-1,4-diol <=> 3-Demethylubiquinol. 5-Methoxy-2-methyl-3-(all-trans-polyprenyl)benzene-1,4-diol + Reduced acceptor + Oxygen <=> 3-Demethylubiquinol + Acceptor + H2O (R12067, EC 1.14.99.60). Catalysed by 3-demethoxyubiquinol 3-hydroxylase: COQ7.
L-Cystathionine <=> L-Homocysteine. L-Cystathionine + H2O <=> L-Homocysteine + Ammonia + Pyruvate (R01286, EC 4.4.1.13). Catalysed by kynurenine---oxoglutarate transaminase / cysteine-S-conjugate beta-lyase / glutamine---phenylpyruvate transaminase: KYAT3 (128913649), KYAT1 (128917383).
L-Homocysteine <=> L-Methionine. 5-Methyltetrahydrofolate + L-Homocysteine <=> Tetrahydrofolate + L-Methionine (R00946, EC 2.1.1.13). Catalysed by 5-methyltetrahydrofolate--homocysteine methyltransferase: MTR (128906980).
Cob(II)yrinate a,c diamide <=> Adenosyl cobyrinate a,c diamide. 2 ATP + 2 Cob(II)yrinate a,c diamide + [Reduced NADPH---hemoprotein reductase] <=> 2 Triphosphate + 2 Adenosyl cobyrinate a,c diamide + [Oxidized NADPH---hemoprotein reductase] (R12184, EC 2.5.1.17). Catalysed by cob(I)alamin adenosyltransferase: MMAB (128916923).
5-Carboxy-2-pentenoyl-CoA <=> (3S)-3-Hydroxyadipyl-CoA. 5-Carboxy-2-pentenoyl-CoA + H2O <=> (3S)-3-Hydroxyadipyl-CoA (R06942, EC 4.2.1.17). Catalysed by enoyl-CoA hydratase: ECHS1; enoyl-CoA hydratase / 3-hydroxyacyl-CoA dehydrogenase / 3,2-trans-enoyl-CoA isomerase: EHHADH; enoyl-CoA hydratase / long-chain 3-hydroxyacyl-CoA dehydrogenase: HADHA.
(3S)-3-Hydroxyadipyl-CoA <=> 3-Oxoadipyl-CoA. (3S)-3-Hydroxyadipyl-CoA + NAD+ <=> 3-Oxoadipyl-CoA + NADH + H+ (R06941, EC 1.1.1.35). Catalysed by 3-hydroxyacyl-CoA dehydrogenase: HADH; enoyl-CoA hydratase / 3-hydroxyacyl-CoA dehydrogenase / 3,2-trans-enoyl-CoA isomerase: EHHADH.
D-Fructose 6-phosphate <=> D-Mannose 6-phosphate. D-Mannose 6-phosphate <=> D-Fructose 6-phosphate (R00772, EC 5.3.1.8). Catalysed by mannose-6-phosphate isomerase: MPI (128914884).
Oxaloacetate <=> L-Aspartate. L-Aspartate + 2-Oxoglutarate <=> Oxaloacetate + L-Glutamate (R00355, EC 2.6.1.1). Catalysed by aspartate aminotransferase, cytoplasmic: GOT1; aspartate aminotransferase, mitochondrial: GOT2.
Pyruvate <=> L-Alanine. L-Alanine + 2-Oxoglutarate <=> Pyruvate + L-Glutamate (R00258, EC 2.6.1.2). Catalysed by alanine transaminase: 128903606, 128903610, GPT2 (128908824).
7,8-Dihydroneopterin 3'-triphosphate <=> 6-Carboxy-5,6,7,8-tetrahydropterin. 7,8-Dihydroneopterin 3'-triphosphate + H2O <=> 6-Carboxy-5,6,7,8-tetrahydropterin + Acetaldehyde + Triphosphate (R09959, EC 4.1.2.50). Catalysed by 6-pyruvoyltetrahydropterin/6-carboxytetrahydropterin synthase: PTS.
Acetate <=> Acetyl-CoA. ATP + Acetate + CoA <=> AMP + Diphosphate + Acetyl-CoA (R00235, EC 6.2.1.1). Catalysed by acetyl-CoA synthetase: ACSS1 (128907028), 128909082, ACSS2 (128916480).
2-Oxo-3-hydroxy-4-phosphobutanoate <=> O-Phospho-4-hydroxy-L-threonine. O-Phospho-4-hydroxy-L-threonine + 2-Oxoglutarate <=> 2-Oxo-3-hydroxy-4-phosphobutanoate + L-Glutamate (R05085, EC 2.6.1.52). Catalysed by phosphoserine aminotransferase: PSAT1.
Pyridoxine phosphate <=> Pyridoxal phosphate. Pyridoxine phosphate + Oxygen <=> Hydrogen peroxide + Pyridoxal phosphate (R00278, EC 1.4.3.5). Catalysed by pyridoxamine 5'-phosphate oxidase: PNPO (128919392).
Thiamin monophosphate <=> Thiamine. Thiamin monophosphate + H2O <=> Thiamine + Orthophosphate (R02135, EC 3.1.3.1, 3.1.3.2). Catalysed by alkaline phosphatase: 128910815, 128911285; low molecular weight phosphotyrosine protein phosphatase: ACP1 (128906733).
Thiamine <=> Thiamin diphosphate. ATP + Thiamine <=> AMP + Thiamin diphosphate (R00619, EC 2.7.6.2). Catalysed by thiamine pyrophosphokinase: TPK1 (128906402).
L-Tryptophan <=> Tryptamine. L-Tryptophan <=> Tryptamine + CO2 (R00685, EC 4.1.1.105, 4.1.1.28). Catalysed by aromatic-L-amino-acid/L-tryptophan decarboxylase: DDC.
2-trans,6-trans-Farnesal <=> Farnesoic acid. 2-trans,6-trans-Farnesal + NAD+ + H2O <=> Farnesoic acid + NADH + H+ (R08146, EC 1.2.1.3). Catalysed by aldehyde dehydrogenase (NAD+): 128912364, 128912365, ALDH2.
Urate <=> 5-Hydroxyisourate. Urate + Oxygen + H2O <=> 5-Hydroxyisourate + Hydrogen peroxide (R02106, EC 1.7.3.3). Catalysed by urate oxidase: 128913520.
L-Threonine <=> 2-Oxobutanoate. L-Threonine <=> 2-Oxobutanoate + Ammonia (R00996, EC 4.3.1.19). Catalysed by threonine dehydratase: 128911421; L-serine/L-threonine ammonia-lyase: SDSL.
L-Cystathionine <=> L-Cysteine. L-Cystathionine + H2O <=> L-Cysteine + Ammonia + 2-Oxobutanoate (R01001, EC 4.4.1.1). Catalysed by cystathionine gamma-lyase: CTH (128913871).
L-Tyrosine <=> Tyramine. L-Tyrosine <=> Tyramine + CO2 (R00736, EC 4.1.1.28). Catalysed by aromatic-L-amino-acid/L-tryptophan decarboxylase: DDC.
Ammonia <=> L-Glutamine. ATP + L-Glutamate + Ammonia <=> ADP + Orthophosphate + L-Glutamine (R00253, EC 6.3.1.2). Catalysed by glutamine synthetase: GLUL (128913780), 128917699.
(2R)-3-Sulfolactate <=> 3-Sulfopyruvate. (2R)-3-Sulfolactate + NAD+ <=> 3-Sulfopyruvate + NADH + H+ (R07136, EC 1.1.1.37). Catalysed by malate dehydrogenase: MDH1; malate dehydrogenase: MDH2.
N-Acetylornithine <=> L-Ornithine. N-Acetylornithine + H2O <=> Acetate + L-Ornithine (R00669, EC 3.5.1.14). Catalysed by aminoacylase: ACY1 (128915763).
L-Aspartate <=> beta-Alanine. L-Aspartate <=> beta-Alanine + CO2 (R00489, EC 4.1.1.11, 4.1.1.15). Catalysed by glutamate decarboxylase: 128905089, GAD2, GAD1; sulfinoalanine decarboxylase / aspartate 1-decarboxylase: GADL1 (128906126).
Acetoacetate <=> (R)-3-Hydroxybutanoate. (R)-3-Hydroxybutanoate + NAD+ <=> Acetoacetate + NADH + H+ (R01361, EC 1.1.1.30). Catalysed by 3-hydroxybutyrate dehydrogenase: BDH1 (128911016), 128911017.
Spermine <=> 3-Aminopropanal. Spermine + Oxygen + H2O <=> Spermidine + 3-Aminopropanal + Hydrogen peroxide (R09076, EC 1.5.3.16). Catalysed by spermine oxidase: SMOX (128909967).
3-Aminopropanal <=> beta-Alanine. 3-Aminopropanal + NAD+ + H2O <=> beta-Alanine + NADH + H+ (R00904, EC 1.2.1.3). Catalysed by aldehyde dehydrogenase (NAD+): 128912364, 128912365, ALDH2; aldehyde dehydrogenase family 9 member A1: ALDH9A1; aldehyde dehydrogenase family 7 member A1: ALDH7A1.
dTDP-glucose <=> dTDP-4-oxo-6-deoxy-D-glucose. dTDP-glucose <=> dTDP-4-oxo-6-deoxy-D-glucose + H2O (R06513, EC 4.2.1.46). Catalysed by dTDP-glucose 4,6-dehydratase: TGDS (128905675).
N-Acetyl-alpha-D-galactosamine 1-phosphate <=> UDP-N-acetyl-D-galactosamine. UTP + N-Acetyl-alpha-D-galactosamine 1-phosphate <=> Diphosphate + UDP-N-acetyl-D-galactosamine (R10183, EC 2.7.7.83). Catalysed by UDP-N-acetylglucosamine/UDP-N-acetylgalactosamine diphosphorylase: UAP1, UAP1L1.
Progesterone <=> 11-Deoxycorticosterone. Progesterone + [Reduced NADPH---hemoprotein reductase] + Oxygen <=> 11-Deoxycorticosterone + [Oxidized NADPH---hemoprotein reductase] + H2O (R02213, EC 1.14.14.16). Catalysed by steroid 21-monooxygenase: 128901607.
Glycerone <=> Glycerone phosphate. ATP + Glycerone <=> ADP + Glycerone phosphate (R01011, EC 2.7.1.29). Catalysed by triose/dihydroxyacetone kinase / FAD-AMP lyase (cyclizing): TKFC (128909622).
L-Arginine <=> Agmatine. L-Arginine <=> Agmatine + CO2 (R00566, EC 4.1.1.19). Catalysed by arginine decarboxylase: AZIN2 (128918768).
(S)-Malate <=> Pyruvate + CO2. (S)-Malate + NADP+ <=> Pyruvate + CO2 + NADPH + H+ (R00216, EC 1.1.1.40). Catalysed by malate dehydrogenase (oxaloacetate-decarboxylating)(NADP+): ME1 (128907056), ME3 (128913666).
Sulfate <=> Adenylyl sulfate. ATP + Sulfate <=> Diphosphate + Adenylyl sulfate (R00529, EC 2.7.7.4). Catalysed by 3'-phosphoadenosine 5'-phosphosulfate synthase: PAPSS1 (128910287), PAPSS2 (128910769).
Adenylyl sulfate <=> 3'-Phosphoadenylyl sulfate. ATP + Adenylyl sulfate <=> ADP + 3'-Phosphoadenylyl sulfate (R00509, EC 2.7.1.25). Catalysed by 3'-phosphoadenosine 5'-phosphosulfate synthase: PAPSS1, PAPSS2.
2,5-Dioxopentanoate <=> 2-Oxoglutarate. 2,5-Dioxopentanoate + NADP+ + H2O <=> 2-Oxoglutarate + NADPH + H+ (R00264, EC 1.2.1.3). Catalysed by aldehyde dehydrogenase (NAD+): 128912364, 128912365, ALDH2.
Phenylpyruvate <=> L-Phenylalanine. L-Phenylalanine + 2-Oxoglutarate <=> Phenylpyruvate + L-Glutamate (R00694, EC 2.6.1.1, 2.6.1.5). Catalysed by tyrosine aminotransferase: TAT; aspartate aminotransferase, cytoplasmic: GOT1; aspartate aminotransferase, mitochondrial: GOT2.
Vitamin D3 <=> Calcidiol. Calcidiol + [Oxidized NADPH---hemoprotein reductase] + H2O <=> Vitamin D3 + [Reduced NADPH---hemoprotein reductase] + Oxygen (R03611, EC 1.14.14.24). Catalysed by vitamin D 25-hydroxylase: 128909395.
alpha-D-Glucose 6-phosphate <=> D-Glucose 1-phosphate. D-Glucose 1-phosphate <=> alpha-D-Glucose 6-phosphate (R00959, EC 5.4.2.2). Catalysed by phosphoglucomutase: PGM1; phosphoglucomutase / phosphopentomutase: PGM2 (128910741).
L-Glutamate 5-semialdehyde <=> L-Glutamate. L-Glutamate 5-semialdehyde + NADP+ + H2O <=> L-Glutamate + NADPH + H+ (R13148, EC 1.2.1.88). Catalysed by 1-pyrroline-5-carboxylate dehydrogenase: ALDH4A1 (128918371).
D-Mannose 6-phosphate <=> 3-Deoxy-D-glycero-D-galacto-non-2-ulopyranosonate 9-phosphate. Phosphoenolpyruvate + D-Mannose 6-phosphate + H2O <=> 3-Deoxy-D-glycero-D-galacto-non-2-ulopyranosonate 9-phosphate + Orthophosphate (R11439, EC 2.5.1.132). Catalysed by sialic acid synthase: NANS.
3-Deoxy-D-glycero-D-galacto-non-2-ulopyranosonate <=> CMP-3-deoxy-D-glycero-D-galacto-non-2-ulopyranosonate. CTP + 3-Deoxy-D-glycero-D-galacto-non-2-ulopyranosonate <=> Diphosphate + CMP-3-deoxy-D-glycero-D-galacto-non-2-ulopyranosonate (R11441, EC 2.7.7.92). Catalysed by N-acylneuraminate/3-deoxy-D-glycero-D-galacto-nononate cytidylyltransferase: CMAS.
UDP-glucuronate <=> UDP-D-xylose. UDP-glucuronate <=> UDP-D-xylose + CO2 (R01384, EC 4.1.1.35). Catalysed by UDP-glucuronate decarboxylase: UXS1 (128910776).
myo-Inositol <=> D-Glucuronate. myo-Inositol + Oxygen <=> D-Glucuronate + H2O (R01184, EC 1.13.99.1). Catalysed by inositol oxygenase: MIOX (128909084).
N-Acetyl-D-glucosamine <=> N-Acetyl-D-glucosamine 6-phosphate. ATP + N-Acetyl-D-glucosamine <=> ADP + N-Acetyl-D-glucosamine 6-phosphate (R01201, EC 2.7.1.59). Catalysed by N-acetylglucosamine kinase: NAGK (128910085).
L-Ornithine <=> Putrescine. L-Ornithine <=> Putrescine + CO2 (R00670, EC 4.1.1.17). Catalysed by ornithine decarboxylase: ODC1 (128907260).
Lc3Cer <=> Paragloboside. UDP-D-galactose + Lc3Cer <=> UDP + Paragloboside (R05977, EC 2.4.1.275, 2.4.1.-). Catalysed by beta-1,4-galactosyltransferase 1: B4GALT1; beta-1,4-galactosyltransferase 2: ATP6V0B; beta-1,4-galactosyltransferase 3: 128900968, B4GALT3, 128908047; beta-1,4-galactosyltransferase 4: B4GALT4 (128908089).
Hexadecanoic acid <=> Palmitoyl-CoA. ATP + Hexadecanoic acid + CoA <=> AMP + Palmitoyl-CoA + Diphosphate (R01280, EC 6.2.1.3). Catalysed by long-chain-fatty-acid---CoA ligase: ACSL1 (128909765), ACSL5 (128910925), ACSL3 (128911945), ACSL4 (128914931), ACSL6 (128916050); long-chain-fatty-acid---CoA ligase: ACSBG2 (128900529), ACSBG1 (128914452).
Ubiquinone + NADH + H+ => Ubiquinol + NAD+. Ubiquinone + NADH + H+ + 4 H+ <=> Ubiquinol + NAD+ + 4 H+ (R11945, EC 7.1.1.2). Catalysed by NADH-ubiquinone oxidoreductase chain 1: ND1 (84348643); NADH-ubiquinone oxidoreductase chain 2: ND2 (84348647); NADH-ubiquinone oxidoreductase chain 3: ND3 (84348662); NADH-ubiquinone oxidoreductase chain 4: ND4 (84348665); NADH-ubiquinone oxidoreductase chain 4L: ND4L (84348664); NADH-ubiquinone oxidoreductase chain 5: ND5 (84348669); NADH-ubiquinone oxidoreductase chain 6: ND6 (84348673); NADH dehydrogenase (ubiquinone) Fe-S protein 1: NDUFS1 (128912614); NADH dehydrogenase (ubiquinone) Fe-S protein 2: 128901108, 128901184; NADH dehydrogenase (ubiquinone) Fe-S protein 3: NDUFS3 (128908569); NADH dehydrogenase (ubiquinone) Fe-S protein 7: NDUFS7 (128900749); NADH dehydrogenase (ubiquinone) flavoprotein 1: NDUFV1 (128909625); NADH dehydrogenase (ubiquinone) flavoprotein 2: NDUFV2 (128904936).
Ubiquinone + Succinate <=> Ubiquinol + Fumarate (R13223, EC 1.3.5.1). Catalysed by succinate dehydrogenase (ubiquinone) flavoprotein subunit: SDHA; succinate dehydrogenase (ubiquinone) iron-sulfur subunit: SDHB.
D-Ribose 5-phosphate <=> 5-Phospho-alpha-D-ribose 1-diphosphate. ATP + D-Ribose 5-phosphate <=> AMP + 5-Phospho-alpha-D-ribose 1-diphosphate (R01049, EC 2.7.6.1). Catalysed by ribose-phosphate pyrophosphokinase: PRPS2 (128904568), PRPS1 (128914838).
(Glc)3 (GlcNAc)2 (Man)9 (PP-Dol)1 + Protein asparagine <=> Dolichyl diphosphate + (Glc)3 (GlcNAc)2 (Man)9 (Asn)1. Protein asparagine + G00008 <=> Dolichyl diphosphate + G00009 (R05976, EC 2.4.99.18). Catalysed by dolichyl-diphosphooligosaccharide---protein glycosyltransferase subunit 4: OST4 (128907304); dolichyl-diphosphooligosaccharide---protein glycosyltransferase: STT3A (128903841), STT3B (128906336); dolichyl-diphosphooligosaccharide---protein glycosyltransferase subunit 1 (ribophorin I): RPN1 (128915643); dolichyl-diphosphooligosaccharide---protein glycosyltransferase subunit 2 (ribophorin II): RPN2 (128916642); dolichyl-diphosphooligosaccharide---protein glycosyltransferase subunit DAD1/OST2: DAD1 (128919394); dolichyl-diphosphooligosaccharide---protein glycosyltransferase subunit DDOST/WBP1: DDOST (128918438).
ADP + Orthophosphate <=> ATP + H2O. ATP + H2O <=> ADP + Orthophosphate (R00086, EC 3.6.1.15, 3.6.1.5, 3.6.1.-). Catalysed by adenosinetriphosphatase: ENTPD2 (128917451); apyrase: ENTPD3 (128905135), ENTPD1 (128911284), 128917362, 128917477, 128917503; nucleoside-triphosphatase: NTPCR (128907652).
Malonyl-[acyl-carrier protein] + Hexadecanoyl-[acp] <=> 3-Oxostearoyl-[acp]. Hexadecanoyl-[acp] + Malonyl-[acyl-carrier protein] <=> 3-Oxostearoyl-[acp] + Acyl-carrier protein + CO2 (R07762, EC 2.3.1.179, 2.3.1.199). Catalysed by 3-oxoacyl-[acyl-carrier-protein] synthase II: OXSM; elongation of very long chain fatty acids protein 6: ELOVL6 (128910107).
Octanoyl-[acp] <=> Octanoic acid. Octanoyl-[acp] + H2O <=> Acyl-carrier protein + Octanoic acid (R08157, EC 3.1.2.21). Catalysed by medium-chain acyl-[acyl-carrier-protein] hydrolase: OLAH.
Decanoyl-[acp] <=> Decanoic acid. Decanoyl-[acp] + H2O <=> Acyl-carrier protein + Decanoic acid (R08158, EC 3.1.2.21). Catalysed by medium-chain acyl-[acyl-carrier-protein] hydrolase: OLAH.
Tetradecanoyl-[acp] <=> Tetradecanoic acid. Tetradecanoyl-[acp] + H2O <=> Acyl-carrier protein + Tetradecanoic acid (R08159, EC 3.1.2.14). Catalysed by fatty acid synthase, animal type: FASN.
Hexadecanoyl-[acp] <=> Hexadecanoic acid. Hexadecanoyl-[acp] + H2O <=> Acyl-carrier protein + Hexadecanoic acid (R01706, EC 2.3.1.85). Catalysed by fatty acid synthase, animal type: FASN.
Hexadecanoic acid <=> Palmitoyl-CoA. Palmitoyl-CoA + H2O <=> CoA + Hexadecanoic acid (R01274, EC 3.1.2.2, 3.1.2.22). Catalysed by acyl-coenzyme A thioesterase 1/2/4: 128908462, 128908863, 128909492; palmitoyl-protein thioesterase: PPT1 (128918868); acyl-coenzyme A thioesterase 7: ACOT7 (128918443).
Links Retinyl palmitate and Hexadecanoic acid + Retinol. Retinyl palmitate + H2O <=> Retinol + Hexadecanoic acid (R02368, EC 3.1.1.-). Catalysed by patatin-like phospholipase domain-containing protein 4: PNPLA4 (128916356).
Retinol <=> Retinal. Retinol + NAD+ <=> Retinal + NADH + H+ (R02124, EC 1.1.1.1, 1.1.1.105). Catalysed by S-(hydroxymethyl)glutathione dehydrogenase / alcohol dehydrogenase: 128910001; retinol dehydrogenase / 3alpha-hydroxysteroid dehydrogenase: DHRS9; retinol dehydrogenase 16: 128903211, 128903212; alcohol dehydrogenase 1/7: 128909877, 128910002; all-trans-retinol dehydrogenase (NAD+): 128905657, SDR16C5 (128905813); dehydrogenase/reductase SDR family member 7C: DHRS7C (128918122).
Retinal <=> beta-Carotene. beta-Carotene + Oxygen <=> 2 Retinal (R00032, EC 1.13.11.63). Catalysed by beta-carotene 15,15'-dioxygenase: BCO1 (128909196).
Retinal <=> Retinoate. Retinal + NAD+ + H2O <=> Retinoate + NADH + H+ (R02123, EC 1.2.1.36). Catalysed by retinal dehydrogenase: ALDH1A1 (128902872), ALDH1A2 (128914644), ALDH1A3 (128915126).
Retinoate <=> all-trans-4-Hydroxyretinoic acid. Retinoate + [Reduced NADPH---hemoprotein reductase] + Oxygen <=> all-trans-4-Hydroxyretinoic acid + [Oxidized NADPH---hemoprotein reductase] + H2O (R08392, EC 1.14.14.1, 1.14.14.-). Catalysed by cytochrome P450 family 2 subfamily C: 128911029, 128911351, 128911515, 128911560, 128911561, 128917900; cytochrome P450 family 2 subfamily W1: 128913807, 128914146; cytochrome P450 family 3 subfamily A: 128914111, 128914308; cytochrome P450 family 26 subfamily A: 128911658; cytochrome P450 family 26 subfamily B: 128910116; cytochrome P450 family 26 subfamily C: 128911657.
Retinal <=> Retinoate. Retinal + Oxygen + H2O <=> Retinoate + Hydrogen peroxide (R02125, EC 1.2.3.1). Catalysed by aldehyde oxidase: AOX1 (128912438).
Links Retinyl ester and 11-cis-Retinol. Retinyl ester + H2O <=> 11-cis-Retinol + Fatty acid (R08388, EC 3.1.1.64). Catalysed by retinoid isomerohydrolase / lutein isomerase: RPE65 (128913919).
11-cis-Retinol <=> 11-cis-Retinyl palmitate. Palmitoylphosphatidylcholine + 11-cis-Retinol <=> 11-cis-Retinyl palmitate + 2-Acyl-sn-glycero-3-phosphocholine (R08389, EC 2.3.1.135). Catalysed by phosphatidylcholine-retinol O-acyltransferase: LRAT (128910162).
Retinol <=> Retinal. Retinol + NADP+ <=> Retinal + NADPH + H+ (R08379, EC 1.1.1.300, 1.1.1.-). Catalysed by short-chain dehydrogenase/reductase 3: DHRS3 (128918294); dehydrogenase/reductase SDR family member 4: 128903905; retinol dehydrogenase 8: RDH8 (128901441), 128914300, 128919323; retinol dehydrogenase 10: RDH10 (128904997); retinol dehydrogenase 12: 128908200.
Links Retinol and Retinyl ester. Phosphatidylcholine + Retinol <=> 2-Acyl-sn-glycero-3-phosphocholine + Retinyl ester (R08387, EC 2.3.1.135). Catalysed by phosphatidylcholine-retinol O-acyltransferase: LRAT.
CoA <=> Acyl-carrier protein. CoA + Apo-[acyl-carrier protein] <=> Adenosine 3',5'-bisphosphate + Acyl-carrier protein (R01625, EC 2.7.8.-). Catalysed by 4'-phosphopantetheinyl transferase: AASDHPPT (128915363).
Pantetheine 4'-phosphate <=> Dephospho-CoA. Dephospho-CoA + H2O <=> Pantetheine 4'-phosphate + AMP (R03036, EC 3.6.1.9). Catalysed by ectonucleotide pyrophosphatase/phosphodiesterase family member 1/3: ENPP1 (128907515), ENPP3 (128907708).
Acetyl-CoA <=> Malonyl-CoA. Malonyl-CoA <=> Acetyl-CoA + CO2 (R00233, EC 4.1.1.9). Catalysed by malonyl-CoA decarboxylase: MLYCD (128909010).
Malonyl-CoA <=> Very-long-chain 3-oxoacyl-CoA. Very-long-chain acyl-CoA + Malonyl-CoA <=> Very-long-chain 3-oxoacyl-CoA + CO2 + CoA (R10825, EC 2.3.1.199). Catalysed by elongation of very long chain fatty acids protein 6: ELOVL6; elongation of very long chain fatty acids protein 2: ELOVL2 (128905566); elongation of very long chain fatty acids protein 5: ELOVL5 (128907243); elongation of very long chain fatty acids protein 1: ELOVL1 (128913558); elongation of very long chain fatty acids protein 4: 128904387, ELOVL4 (128906719); elongation of very long chain fatty acids protein 7: ELOVL7 (128902757).
Acetoacetyl-CoA <=> Acetoacetate. Succinyl-CoA + Acetoacetate <=> Succinate + Acetoacetyl-CoA (R00410, EC 2.8.3.5). Catalysed by 3-oxoacid CoA-transferase: OXCT1 (128902347).
Acetoacetyl-CoA <=> Acetoacetate. ATP + Acetoacetate + CoA <=> AMP + Diphosphate + Acetoacetyl-CoA (R01357, EC 6.2.1.16). Catalysed by acetoacetyl-CoA synthetase: AACS (128917253).
Cholesterol <=> Cholesterol sulfate. Cholesterol + Sulfate <=> Cholesterol sulfate + H2O (R08941, EC 3.1.6.2). Catalysed by steryl-sulfatase: STS (128911239).
Cholesterol <=> Cholesterol sulfate. Cholesterol + 3'-Phosphoadenylyl sulfate <=> Cholesterol sulfate + Adenosine 3',5'-bisphosphate (R08977, EC 2.8.2.2). Catalysed by alcohol sulfotransferase: SULT2B1 (128901519).
Cholesterol <=> 7-Dehydrocholesterol. Cholesterol + Oxygen + NADH + H+ <=> 7-Dehydrocholesterol + NAD+ + 2 H2O (R11007, EC 1.14.19.21). Catalysed by cholesterol 7-desaturase: 128917689.
Cholesterol <=> 7-Dehydrocholesterol. Cholesterol + Oxygen + NADPH + H+ <=> 7-Dehydrocholesterol + NADP+ + 2 H2O (R11008, EC 1.14.19.21). Catalysed by cholesterol 7-desaturase: 128917689.
3alpha,7alpha-Dihydroxy-5beta-cholestane <=> 3alpha,7alpha,12alpha-Trihydroxy-5beta-cholestane. 3alpha,7alpha-Dihydroxy-5beta-cholestane + [Reduced NADPH---hemoprotein reductase] + Oxygen <=> 3alpha,7alpha,12alpha-Trihydroxy-5beta-cholestane + [Oxidized NADPH---hemoprotein reductase] + H2O (R07204, EC 1.14.14.139). Catalysed by sterol 12-alpha-hydroxylase: 128906301.
Episterol <=> 5,7,24(28)-Ergostatrienol. Episterol + 2 Ferrocytochrome b5 + Oxygen + 2 H+ <=> 5,7,24(28)-Ergostatrienol + 2 Ferricytochrome b5 + 2 H2O (R07505). Catalysed by Delta7-sterol 5-desaturase: SC5D.
24-Methylenecholesterol <=> 24-epi-Campesterol. 24-Methylenecholesterol + NADPH + H+ <=> 24-epi-Campesterol + NADP+ (R11096, EC 1.3.1.-). Catalysed by Delta24-sterol reductase: DHCR24.
beta-Alanine <=> beta-Alanyl-L-lysine. ATP + L-Lysine + beta-Alanine <=> ADP + Orthophosphate + beta-Alanyl-L-lysine (R00910, EC 6.3.2.11). Catalysed by carnosine synthase: CARNS1 (128909665).
beta-Alanine <=> Carnosine. ATP + L-Histidine + beta-Alanine <=> ADP + Orthophosphate + Carnosine (R01164, EC 6.3.2.11). Catalysed by carnosine synthase: CARNS1.
Carnosine <=> beta-Alanyl-N(pi)-methyl-L-histidine. S-Adenosyl-L-methionine + Carnosine <=> S-Adenosyl-L-homocysteine + beta-Alanyl-N(pi)-methyl-L-histidine (R02144, EC 2.1.1.22). Catalysed by carnosine N-methyltransferase: 128902040, CARNMT1 (128902335); carnosine N-methyltransferase: 128912865.
beta-Alanine <=> Carnosine. Carnosine + H2O <=> beta-Alanine + L-Histidine (R01166, EC 3.4.13.18, 3.4.13.20). Catalysed by beta-Ala-His dipeptidase: CNDP1 (128905841); cytosolic nonspecific dipeptidase: CNDP2 (128906115).
beta-Alanine + N(pi)-Methyl-L-histidine <=> beta-Alanyl-N(pi)-methyl-L-histidine. ATP + N(pi)-Methyl-L-histidine + beta-Alanine <=> ADP + Orthophosphate + beta-Alanyl-N(pi)-methyl-L-histidine (R03286, EC 6.3.2.11). Catalysed by carnosine synthase: CARNS1.
beta-Alanine + N(pi)-Methyl-L-histidine <=> beta-Alanyl-N(pi)-methyl-L-histidine. beta-Alanyl-N(pi)-methyl-L-histidine + H2O <=> beta-Alanine + N(pi)-Methyl-L-histidine (R03288, EC 3.4.13.20). Catalysed by beta-Ala-His dipeptidase: CNDP1.
3-Oxopropanoate <=> beta-Alanine. beta-Alanine + 2-Oxoglutarate <=> 3-Oxopropanoate + L-Glutamate (R00908, EC 2.6.1.19). Catalysed by 4-aminobutyrate aminotransferase / (S)-3-amino-2-methylpropionate transaminase: ABAT.
Propanoyl-CoA <=> (S)-Methylmalonyl-CoA. (S)-Methylmalonyl-CoA <=> Propanoyl-CoA + CO2 (R00923, EC 4.1.1.-). Catalysed by ethylmalonyl-CoA/methylmalonyl-CoA decarboxylase: ECHDC1 (128907311).
Methylmalonate <=> (R)-Methylmalonyl-CoA. Methylmalonate + CoA + ATP <=> (R)-Methylmalonyl-CoA + AMP + Diphosphate (R03383, EC 6.2.1.-). Catalysed by malonyl-CoA/methylmalonyl-CoA synthetase: ACSF3 (128908294).
Propanoyl-CoA <=> 2-Methylacetoacetyl-CoA. Propanoyl-CoA + Acetyl-CoA <=> CoA + 2-Methylacetoacetyl-CoA (R00927, EC 2.3.1.16). Catalysed by acetyl-CoA acyltransferase 2: 128902111, 128902953; acetyl-CoA acyltransferase: HADHB; acetyl-CoA acyltransferase 1: ACAA1.
Propanoyl-CoA <=> Enzyme N6-(S-propyldihydrolipoyl)lysine. Propanoyl-CoA + Enzyme N6-(dihydrolipoyl)lysine <=> CoA + Enzyme N6-(S-propyldihydrolipoyl)lysine (R10998, EC 2.3.1.168). Catalysed by 2-oxoisovalerate dehydrogenase E2 component (dihydrolipoyl transacylase): DBT.
L-Glutamate <=> L-Glutamine. L-Glutamine + H2O <=> L-Glutamate + Ammonia (R00256, EC 3.5.1.2, 6.3.5.5). Catalysed by glutaminase: GLS (128913183); carbamoyl-phosphate synthase / aspartate carbamoyltransferase / dihydroorotase: CAD.
2-Oxoglutaramate <=> 2-Oxoglutarate. 2-Oxoglutaramate + H2O <=> 2-Oxoglutarate + Ammonia (R00269, EC 3.5.1.3). Catalysed by omega-amidase: NIT2 (128904274).
L-Glutamate <=> (S)-1-Pyrroline-5-carboxylate. (S)-1-Pyrroline-5-carboxylate + NAD+ + 2 H2O <=> L-Glutamate + NADH + H+ (R00707, EC 1.2.1.88). Catalysed by 1-pyrroline-5-carboxylate dehydrogenase: ALDH4A1.
2-Oxoglutarate <=> L-Glutamate. L-Glutamate + NAD+ + H2O <=> 2-Oxoglutarate + Ammonia + NADH + H+ (R00243, EC 1.4.1.3). Catalysed by glutamate dehydrogenase (NAD(P)+): GLUD1, 128916088.
Glycine + 2-Oxoglutarate <=> Glyoxylate + L-Glutamate. Glycine + H2O + Oxygen <=> Glyoxylate + Ammonia + Hydrogen peroxide (R00366, EC 1.4.3.3). Catalysed by D-amino-acid oxidase: DAO (128917220).
Glyoxylate <=> Glycolate. Glycolate + NADP+ <=> Glyoxylate + NADPH + H+ (R00465, EC 1.1.1.79). Catalysed by glyoxylate/hydroxypyruvate reductase: GRHPR.
Glyoxylate <=> (4R)-4-Hydroxy-2-oxoglutarate. (4R)-4-Hydroxy-2-oxoglutarate <=> Pyruvate + Glyoxylate (R00471, EC 4.1.3.16). Catalysed by 4-hydroxy-2-oxoglutarate aldolase: HOGA1 (128911756).
(4R)-4-Hydroxy-2-oxoglutarate <=> L-erythro-4-Hydroxyglutamate. L-erythro-4-Hydroxyglutamate + 2-Oxoglutarate <=> (4R)-4-Hydroxy-2-oxoglutarate + L-Glutamate (R05052, EC 2.6.1.1). Catalysed by aspartate aminotransferase, cytoplasmic: GOT1; aspartate aminotransferase, mitochondrial: GOT2.
L-erythro-4-Hydroxyglutamate <=> L-1-Pyrroline-3-hydroxy-5-carboxylate. L-1-Pyrroline-3-hydroxy-5-carboxylate + NAD+ + 2 H2O <=> L-erythro-4-Hydroxyglutamate + NADH + H+ (R04444, EC 1.2.1.88). Catalysed by 1-pyrroline-5-carboxylate dehydrogenase: ALDH4A1.
L-erythro-4-Hydroxyglutamate <=> L-1-Pyrroline-3-hydroxy-5-carboxylate. L-1-Pyrroline-3-hydroxy-5-carboxylate + NADP+ + 2 H2O <=> L-erythro-4-Hydroxyglutamate + NADPH + H+ (R04445, EC 1.2.1.88). Catalysed by 1-pyrroline-5-carboxylate dehydrogenase: ALDH4A1.
L-erythro-4-Hydroxyglutamate <=> L-4-Hydroxyglutamate semialdehyde. L-erythro-4-Hydroxyglutamate + NADH + H+ <=> L-4-Hydroxyglutamate semialdehyde + NAD+ + H2O (R05051, EC 1.2.1.88). Catalysed by 1-pyrroline-5-carboxylate dehydrogenase: ALDH4A1.
L-Serine + Glyoxylate <=> Glycine + Hydroxypyruvate. L-Serine + Pyruvate <=> Hydroxypyruvate + L-Alanine (R00585, EC 2.6.1.51). Catalysed by alanine-glyoxylate transaminase / serine-glyoxylate transaminase / serine-pyruvate transaminase: AGXT.
Pyridoxine <=> Pyridoxine phosphate. ATP + Pyridoxine <=> ADP + Pyridoxine phosphate (R01909, EC 2.7.1.35). Catalysed by pyridoxine kinase: PDXK (128910974).
Pyridoxine <=> Pyridoxine phosphate. Pyridoxine + Orthophosphate <=> Pyridoxine phosphate + H2O (R01911, EC 3.1.3.74). Catalysed by pyridoxal phosphatase: PDXP (128904431); pyridoxal phosphate phosphatase PHOSPHO2: PHOSPHO2 (128913015).
Hydroxypyruvate <=> 2-Hydroxy-3-oxopropanoate (R01394, EC 5.3.1.22). Catalysed by hydroxypyruvate isomerase: HYI (128913397).
Glycine <=> L-2-Amino-3-oxobutanoic acid. Acetyl-CoA + Glycine <=> CoA + L-2-Amino-3-oxobutanoic acid (R00371, EC 2.3.1.29). Catalysed by glycine C-acetyltransferase: GCAT (128902453).
Glycine <=> L-Threonine. L-Threonine <=> Glycine + Acetaldehyde (R00751, EC 4.1.2.48). Catalysed by threonine aldolase: 128918121.
L-Threonine <=> L-2-Amino-3-oxobutanoic acid. L-Threonine + NAD+ <=> L-2-Amino-3-oxobutanoic acid + NADH + H+ (R01465, EC 1.1.1.103). Catalysed by threonine 3-dehydrogenase: 128907964.
L-Aspartate <=> N-Acetyl-L-aspartate. Acetyl-CoA + L-Aspartate <=> CoA + N-Acetyl-L-aspartate (R00487, EC 2.3.1.17). Catalysed by aspartate N-acetyltransferase: ASPNAT (128910559).
L-Aspartate <=> N-Acetyl-L-aspartate. N-Acetyl-L-aspartate + H2O <=> Acetate + L-Aspartate (R00488, EC 3.5.1.15). Catalysed by aspartoacylase: ASPA (128912297).
D-Aspartate <=> Oxaloacetate. D-Aspartate + H2O + Oxygen <=> Oxaloacetate + Ammonia + Hydrogen peroxide (R00359, EC 1.4.3.1). Catalysed by D-aspartate oxidase: DDO (128907083).
Acetate <=> Acetyl-CoA. Acetyl-CoA + H2O <=> CoA + Acetate (R00227, EC 3.1.2.1). Catalysed by acetyl-CoA hydrolase: ACOT12 (128902942).
Acetate <=> Acetyl adenylate. ATP + Acetate <=> Diphosphate + Acetyl adenylate (R00316, EC 6.2.1.1). Catalysed by acetyl-CoA synthetase: ACSS1, 128909082, ACSS2.
Acetyl adenylate <=> Acetyl-CoA. Acetyl adenylate + CoA <=> AMP + Acetyl-CoA (R00236, EC 6.2.1.1). Catalysed by acetyl-CoA synthetase: ACSS1, 128909082, ACSS2.
Acetaldehyde <=> Acetate. Acetaldehyde + NAD+ + H2O <=> Acetate + NADH + H+ (R00710, EC 1.2.1.3). Catalysed by aldehyde dehydrogenase (NAD+): 128912364, 128912365, ALDH2; aldehyde dehydrogenase family 9 member A1: ALDH9A1; aldehyde dehydrogenase family 7 member A1: ALDH7A1.
